One subsystem of Path2Models BMID000000141589, a genome-scale metabolic model of Bartonella clarridgeiae (strain CIP 104772 / 73): 15 reactions and 17 genes.
The model assigns no subsystems; reactions are grouped by the KEGG pathway of their KEGG reaction, so a group may be only a fragment of its pathway. Arrows are two-way because the pipeline did not curate directions.

1. Phosphoenolpyruvate:UDP-N-acetyl-D-glucosamine 1-carboxyvinyl-transferase, EC 2.5.1.7
   UDP-N-acetyl-alpha-D-glucosamine(2-) + phosphoenolpyruvate ⇌ UDP-N-acetyl-3-O-(1-carboxylatovinyl)-alpha-D-glucosamine + phosphate  (intracellular)
   Genes: BARCL_1195 or MetaCyc_GC2L_1244_MONOMER
   KEGG R00660

2. UDP-N-acetylmuramate:NADP+ oxidoreductase, EC 1.1.1.158
   H(+) + NADH(2-) + UDP-N-acetyl-3-O-(1-carboxylatovinyl)-alpha-D-glucosamine ⇌ UDP-N-acetyl-alpha-D-muramate + NAD(+)  (intracellular)
   Genes: BARCL_0996
   KEGG R03191

3. UDP-N-acetylmuramate:NADP+ oxidoreductase, EC 1.1.1.158
   H(+) + UDP-N-acetyl-3-O-(1-carboxylatovinyl)-alpha-D-glucosamine + NADPH ⇌ NADP(+) + UDP-N-acetyl-alpha-D-muramate  (intracellular)
   Genes: BARCL_0996 or MetaCyc_GC2L_1042_MONOMER
   KEGG R03192

4. chitobiose N-acetylglucosaminohydrolase, EC 3.2.1.52
   N,N'-diacetylchitobiose + H2O ⇌ 2 N-acetyl-D-glucosamine  (intracellular)
   Genes: BARCL_1040
   KEGG R00022, R06141

5. GTP:alpha-D-mannose-1-phosphate guanylyltransferase, EC 2.7.7.13
   H(+) + GTP + alpha-D-mannose 1-phosphate(2-) ⇌ diphosphate(3-) + GDP-alpha-D-mannose  (intracellular)
   KEGG R00885

6. UTP:alpha-D-glucose-1-phosphate uridylyltransferase, EC 2.7.7.9
   H(+) + diphosphate(3-) + UDP-D-glucose(2-) ⇌ H(+) + UTP (3-) + alpha-D-glucose 1-phosphate(2-)  (intracellular)
   Genes: BARCL_1095 or MetaCyc_GC2L_1141_MONOMER
   KEGG R00289

7. alpha-D-Glucose 1-phosphate 1,6-phosphomutase, EC 5.4.2.10, 5.4.2.2, 5.4.2.5, 5.4.2.6, 5.4.2.8
   alpha-D-glucose 6-phosphate(2-) ⇌ alpha-D-glucose 1-phosphate(2-)  (intracellular)
   Genes: BARCL_1146 or MetaCyc_GC2L_1195_MONOMER
   KEGG R00959

8. UTP:N-acetyl-alpha-D-glucosamine-1-phosphate uridylyltransferase, EC 2.7.7.23
   H(+) + diphosphate(3-) + UDP-N-acetyl-alpha-D-glucosamine(2-) ⇌ H(+) + UTP (3-) + N-acetyl-alpha-D-glucosamine 1-phosphate(2-)  (intracellular)
   Genes: BARCL_0676 or MetaCyc_GC2L_696_MONOMER
   KEGG R00416

9. Acetyl-CoA:D-glucosamine-1-phosphate N-acetyltransferase, EC 2.3.1.157
   H(+) + CoA + N-acetyl-alpha-D-glucosamine 1-phosphate(2-) ⇌ acetyl-CoA(4-) + alpha-D-glucosamine 1-phosphate(1-)  (intracellular)
   Genes: BARCL_0676 or MetaCyc_GC2L_696_MONOMER
   KEGG R05332

10. D-Glucosamine 1-phosphate 1,6-phosphomutase, EC 5.4.2.10, 5.4.2.2
   alpha-D-glucosamine 1-phosphate(1-) ⇌ 2-ammonio-2-deoxy-D-glucopyranose 6-phosphate(1-)  (intracellular)
   Genes: BARCL_1215 or MetaCyc_GC2L_1267_MONOMER
   KEGG R02060

11. L-glutamine:D-fructose-6-phosphate isomerase (deaminating), EC 2.6.1.16
   L-glutamine zwitterion + beta-D-fructofuranose 6-phosphate(2-) ⇌ 2-ammonio-2-deoxy-D-glucopyranose 6-phosphate(1-) + L-glutamate  (intracellular)
   Genes: BARCL_0677 or MetaCyc_GC2L_697_MONOMER
   KEGG R00768

12. D-glucosamine-6-phosphate aminohydrolase (ketol isomerizing), EC 3.5.99.6
   H2O + 2-ammonio-2-deoxy-D-glucopyranose 6-phosphate(1-) ⇌ NH4(+) + beta-D-fructofuranose 6-phosphate(2-)  (intracellular)
   Genes: BARCL_0677
   KEGG R00765

13. alpha-D-Glucose 6-phosphate ketol-isomerase, EC 5.3.1.9
   beta-D-fructofuranose 6-phosphate(2-) ⇌ alpha-D-glucose 6-phosphate(2-)  (intracellular)
   Genes: BARCL_0249 or MetaCyc_GC2L_258_MONOMER
   KEGG R02740

14. D-mannose-6-phosphate aldose-ketose-isomerase, EC 5.3.1.8
   beta-D-fructofuranose 6-phosphate(2-) ⇌ D-mannopyranose 6-phosphate(2-)  (intracellular)
   KEGG R00772, R01819

15. D-mannose 6-phosphate 1,6-phosphomutase, EC 5.4.2.8
   alpha-D-mannose 1-phosphate(2-) ⇌ D-mannopyranose 6-phosphate(2-)  (intracellular)
   Genes: MetaCyc_GC2L_1267_MONOMER
   KEGG R01818

Subsystem: Amino sugar and nucleotide sugar metabolism